De Novo Triacylglycerol Biosynthesis TG(15:0/22:6(4Z,7Z,10Z,13Z,16Z,19Z)/18:1(11Z)) (SMP0151775)

Organism: Bos taurus
Category: Metabolite Pathway / Metabolic
Propagated by homology from SMP0017596

Summary
A triglyceride (TG, triacylglycerol, TAG, or triacylglyceride) is an ester derived from glycerol and three fatty acids. Triglycerides are the main constituents of body fat in humans and other animals, as well as vegetable fat. They are also present in the blood to enable the bidirectional transference of adipose fat and blood glucose from the liver, and are a major component of human skin oils. (Wikipedia) De novo biosynthesis of triglycerides is also known as the phosphatidic acid pathway, and it is mainly associated with the liver and adipose tissue. All membrane-localized enzymes are coloured dark green in the image. First, dihydroxyacetone phosphate (or glycerone phosphate) from glycolysis is used by the cytosolic enzyme glycerol-3-phosphate dehydrogenase [NAD(+)] to synthesize sn-glycerol 3-phosphate. Second, the mitochondrial outer membrane enzyme glycerol-3-phosphate acyltransferase esterifies an acyl-group to the sn-1 position of sn-glycerol 3-phosphate to form 1-acyl-sn-glycerol 3-phosphate (lysophosphatidic acid or LPA). The next three steps are localized to the endoplasmic reticulum membrane. The enzyme 1-acyl-sn-glycerol-3-phosphate acyltransferase converts LPA into phosphatidic acid (1,2-diacyl-sn-glycerol 3-phosphate) by esterifying an acyl-group to the sn-2 position of the glycerol backbone. Next, magnesium-dependent phosphatidate phosphatase catalyzes the conversion of phosphatidic acid into diacylglycerol. Last, the enzyme diacylglycerol O-acyltransferase synthesizes triacylglycerol from diacylglycerol and a fatty acyl-CoA.

Reactions among these elements
1. Dihydroxyacetone phosphate + NADH => Glycerol 3-phosphate + NAD; catalyst: Glycerol-3-phosphate dehydrogenase [NAD(+)], cytoplasmic (GPD1)
2. Pentadecanoyl-CoA + Glycerol 3-phosphate => Coenzyme A + LysoPA(15:0/0:0); catalyst: Glycerol-3-phosphate acyltransferase (GNPAT), glycerol-3-phosphate acyltransferase
3. LysoPA(15:0/0:0) + Docosahexaenoyl-CoA => Coenzyme A + PA(15:0/22:6(4Z,7Z,10Z,13Z,16Z,19Z)); catalyst: 1-Acyl-sn-glycerol-3-phosphate acyltransferase (AGPAT1)
4. PA(15:0/22:6(4Z,7Z,10Z,13Z,16Z,19Z)) + Water => DG(15:0/22:6(4Z,7Z,10Z,13Z,16Z,19Z)/0:0) + Phosphate; catalyst: Phosphatidate phosphatase
5. DG(15:0/22:6(4Z,7Z,10Z,13Z,16Z,19Z)/0:0) + cis-Vaccenoyl-CoA => TG(15:0/22:6(4Z,7Z,10Z,13Z,16Z,19Z)/18:1(11Z)) + Coenzyme A; catalyst: Diacylglycerol O-acyltransferase

Proteins
Glycerol-3-phosphate dehydrogenase [NAD(+)], cytoplasmic (GPD1, Q5EA88)

Metabolites
cis-Vaccenoyl-CoA; Coenzyme A; DG(15:0/22:6(4Z,7Z,10Z,13Z,16Z,19Z)/0:0); Dihydroxyacetone phosphate; Docosahexaenoyl-CoA; Glycerol 3-phosphate; Hydrogen Ion; LysoPA(15:0/0:0); NAD; NADH; PA(15:0/22:6(4Z,7Z,10Z,13Z,16Z,19Z)); Pentadecanoyl-CoA; Phosphate; TG(15:0/22:6(4Z,7Z,10Z,13Z,16Z,19Z)/18:1(11Z)); Water

References
PMID 16305752, PMID 16276094, PMID 11860120, PMID 19393038, PMID 11827942, PMID 12077321